De Novo Triacylglycerol Biosynthesis TG(19:0/19:0/20:0) (SMP0104565, PW105606)

Organism: Rattus norvegicus
Category: Metabolic

Summary:
A triglyceride (TG, triacylglycerol, TAG, or triacylglyceride) is an ester derived from glycerol and three fatty acids. Triglycerides are the main constituents of body fat in humans and other animals, as well as vegetable fat. They are also present in the blood to enable the bidirectional transference of adipose fat and blood glucose from the liver, and are a major component of human skin oils (Wikipedia). De novo biosynthesis of triglycerides is also known as the phosphatidic acid pathway, and it is mainly associated with the liver and adipose tissue. All membrane-localized enzymes are coloured dark green in the image. First, dihydroxyacetone phosphate (or glycerone phosphate) from glycolysis is used by the cytosolic enzyme glycerol-3-phosphate dehydrogenase [NAD(+)] to synthesize sn-glycerol 3-phosphate. Second, the mitochondrial outer membrane enzyme glycerol-3-phosphate acyltransferase esterifies an acyl-group to the sn-1 position of sn-glycerol 3-phosphate to form 1-acyl-sn-glycerol 3-phosphate (lysophosphatidic acid or LPA). The next three steps are localized to the endoplasmic reticulum membrane. The enzyme 1-acyl-sn-glycerol-3-phosphate acyltransferase converts LPA into phosphatidic acid (1,2-diacyl-sn-glycerol 3-phosphate) by esterifying an acyl-group to the sn-2 position of the glycerol backbone. Next, magnesium-dependent phosphatidate phosphatase catalyzes the conversion of phosphatidic acid into diacylglycerol. Last, the enzyme diacylglycerol O-acyltransferase synthesizes triacylglycerol from diacylglycerol and a fatty acyl-CoA.

Reactions and transport:
1. NADH + Dihydroxyacetone phosphate + Hydrogen Ion => NAD + Glycerol 3-phosphate; catalyst: Glycerol-3-phosphate dehydrogenase [NAD(+)], cytoplasmic (Gpd1l)
2. Nonadecanoyl-CoA + Glycerol 3-phosphate => Coenzyme A + LPA(19:0/0:0); catalyst: Glycerol-3-phosphate acyltransferase 2, mitochondrial (Gpat2)
3. Transport: LPA(19:0/0:0) [Mitochondrial Outer Membrane] => LPA(19:0/0:0) [Endoplasmic Reticulum Membrane]
4. Nonadecanoyl-CoA + LPA(19:0/0:0) => Coenzyme A + PA(19:0/19:0); catalyst: 1-acylglycerol-3-phosphate O-acyltransferase 1
5. PA(19:0/19:0) + Water => DG(19:0/19:0/0:0) + Phosphate; catalyst: Lipin 2
6. DG(19:0/19:0/0:0) + Eicosanoyl-CoA => Coenzyme A + TG(19:0/19:0/20:0); catalyst: Diacylglycerol O-acyltransferase (Dgat1)

Linked pathways:
Glycolysis via Dihydroxyacetone phosphate

Proteins:
Glycerol-3-phosphate dehydrogenase [NAD(+)] (Gpd1l, D3ZAP9); Glycerol-3-phosphate acyltransferase 2, mitochondrial (Gpat2, D3ZI76); 1-acylglycerol-3-phosphate O-acyltransferase 1; Lipin 2; Diacylglycerol O-acyltransferase 1 (Dgat1, Q9ERM3)

Metabolites:
Coenzyme A; DG(19:0/19:0/0:0); Dihydroxyacetone phosphate; Eicosanoyl-CoA; Glycerol 3-phosphate; Hydrogen Ion; LPA(19:0/0:0); NAD; NADH; Nonadecanoyl-CoA; PA(19:0/19:0); Phosphate; TG(19:0/19:0/20:0); Water